A KEGG organism pathway
Organism: Borreliella burgdorferi CA382 (Prokaryotes > Bacteria > Spirochaetota > Borreliella)
Derived from the reference map by orthology, which does not show that the pathway is active here.

## Reactions
- di-trans,poly-cis-Undecaprenyl diphosphate => di-trans,poly-cis-Undecaprenyl phosphate. di-trans,poly-cis-Undecaprenyl diphosphate + H2O <=> di-trans,poly-cis-Undecaprenyl phosphate + Orthophosphate (R05627, EC 3.6.1.27). Catalysed by undecaprenyl-diphosphatase: L144_01270.
- UDP-D-glucose + 1,2-Diacyl-sn-glycerol => alpha-Glc-DAG. UDP-D-glucose + 1,2-Diacyl-sn-glycerol <=> UDP + alpha-Glc-DAG (R12902, EC 2.4.1.337). Catalysed by 1,2-diacylglycerol 3-alpha-glucosyltransferase: L144_02215.

Name of this pathway: Teichoic acid biosynthesis - Borreliella burgdorferi CA382
KEGG pathway bbur00552
Class: Metabolism > Glycan biosynthesis and metabolism
